bin_219 (David-Lee86/min-com-choc): L-serine degradation
Organism: an organism or community that the file does not name
3 reactions.

- L-serine -> 2-aminoprop-2-enoate + H2O in the cytosol. L-Serine hydro-lyase (deaminating), no gene assigned.
- 2-aminoprop-2-enoate -> 2-iminopropanoate in the cytosol. RXN-15124, no gene assigned.
- 2-iminopropanoate + H2O -> pyruvate + ammonium in the cytosol. RXN-15127, no gene assigned.